One subsystem of Path2Models BMID000000140869, a genome-scale metabolic model of Mycobacterium marinum (strain ATCC BAA-535 / M): 6 reactions and 18 genes.
The model assigns no subsystems; reactions are grouped by the KEGG pathway of their KEGG reaction, so a group may be only a fragment of its pathway. Arrows are two-way because the pipeline did not curate directions.

1. R02601, EC 4.2.1.-, 4.2.1.80
   H2O + 2-Hydroxy-2,4-pentadienoate <=> 4-hydroxy-2-oxopentanoate  (intracellular)
   Genes: MMAR_5023 or MetaCyc_GJOB_5065_MONOMER
   KEGG R02601

2. 4-hydroxy-2-oxopentanoate pyruvate-lyase (acetaldehyde-forming), EC 4.1.3.39
   pyruvate + acetaldehyde <=> 4-hydroxy-2-oxopentanoate  (intracellular)
   Genes: MMAR_1506 or MMAR_5021 or MetaCyc_GJOB_1512_MONOMER or MetaCyc_GJOB_5063_MONOMER
   KEGG R00750

3. acetaldehyde:NAD+ oxidoreductase (CoA-acetylating), EC 1.2.1.10
   H(+) + NADH(2-) + acetyl-CoA(4-) <=> CoA + acetaldehyde + NAD(+)  (intracellular)
   Genes: MMAR_1505 or MMAR_4110 or MMAR_5022 or MetaCyc_GJOB_358_MONOMER or MetaCyc_GJOB_470_MONOMER or MetaCyc_GJOB_781_MONOMER or MetaCyc_GJOB_1511_MONOMER or MetaCyc_GJOB_2629_MONOMER or MetaCyc_GJOB_2893_MONOMER or MetaCyc_GJOB_4953_MONOMER or MetaCyc_GJOB_5064_MONOMER
   KEGG R00228

4. R05247, EC 1.13.11.-, 1.14.12.-
   H(+) + NADH(2-) + dioxygen + p-cumate <=> cis-5,6-dihydroxy-4-isopropylcyclohexa-1,3-dienecarboxylate + NAD(+)  (intracellular)
   Genes: MMAR_3153
   KEGG R05247

5. R05297, EC 4.2.1.132, 4.2.1.80
   2-Hydroxy-cis-hex-2,4-dienoate + H2O <=> 4-hydroxy-2-oxohexanoate  (intracellular)
   Genes: MMAR_5023 or MetaCyc_GJOB_5065_MONOMER
   KEGG R05297, R05864

6. R05298, EC 4.1.3.-, 4.1.3.39
   pyruvate + propanal <=> 4-hydroxy-2-oxohexanoate  (intracellular)
   Genes: MMAR_1506 or MMAR_5021
   KEGG R05298

Subsystem: Xylene degradation